One subsystem of P1_G5 (Mvgnu/glyclact), a genome-scale metabolic model of an organism or community that the file does not name: 5 reactions and 4 genes.
The model file names no subsystems; reactions are grouped by the subsystem or pathway that their identifiers have in BiGG, VMH, KEGG or MetaCyc, so a group may be only a fragment of its pathway.

reaction | equation | compartment | EC | gene rule | PMID
Allantoinase | Allantoin + H2O => Allantoate + H+ | cytosol | 3.5.2.5 | IMGEGHBA_01827 | -
Cyanate aminohydrolase | Cyanate + 3 H+ + Bicarbonate => 2 CO2 + Ammonium | cytosol | 4.2.1.104 | - | -
Carboxylic acid dissociation | CO2 + H2O <=> Carbonic acid | cytosol | - | IMGEGHBA_03982 | -
Nitric Oxide reductase (cytochrome b) periplasmic | Menaquinol 8 [cytosol] + 2 Nitric oxide [periplasm] => H2O [periplasm] + Menaquinone 8 [cytosol] + Nitrous oxide [periplasm] | several | - | IMGEGHBA_03701 | -
Ureidoglycolate hydrolase | H2O + 2 H+ + (-)-Ureidoglycolate => CO2 + Glyoxylate + 2 Ammonium | cytosol | 3.5.1.116, 3.5.3.19 | IMGEGHBA_01030 | -

Subsystem: Nitrogen metabolism